SRR9219888.asm1 (Gibbons-Lab/2021_microbiome_course_data): Murein Recycling
Organism: an organism or community that the file does not name
38 reactions and 47 genes.
The model file names no subsystems; reactions are grouped by the subsystem or pathway that their identifiers have in BiGG, VMH, KEGG or MetaCyc, so a group may be only a fragment of its pathway.

1. D-alanine-D-alanine dipeptidase, EC 3.4.13.22
   D-Alanyl-D-alanine + H2O -> 2 D-Alanine  (cytosol)
   Genes: k141_152_20 or k141_268_33

2. Murein D,D-endopeptidase (murein3px4p) (periplasm)
   H2O + Two disacharide linked murein units, tripeptide crosslinked tetrapeptide (A2pm->D-ala) (middle of chain) -> Two linked disacharide tetrapeptide and tripeptide murein units (uncrosslinked, middle of chain)  (periplasm)
   Genes: k141_128_143 or k141_165_14 or k141_214_31 or k141_268_27 or k141_270_40 or k141_81_41 or k141_88_19

3. Murein lytic transglycosylase (murein4p3p) (periplasm)
   Two linked disacharide tetrapeptide and tripeptide murein units (uncrosslinked, middle of chain) -> N-Acetyl-D-glucosamine(anhydrous)N-Acetylmuramyl-tripeptide + N-Acetyl-D-glucosamine(anhydrous)N-Acetylmuramyl-tetrapeptide  (periplasm)
   Genes: k141_173_19 or k141_265_47 or k141_269_87 or k141_26_7 or k141_27_27 or k141_297_63 or k141_305_39 or k141_43_86

4. N-Acetyl-D-glucosamine(anhydrous)N-Acetylmuramyl-tripeptide amidase (periplasm)
   N-Acetyl-D-glucosamine(anhydrous)N-Acetylmuramyl-tripeptide + H2O -> L-alanine-D-glutamate-meso-2,6-diaminoheptanedioate + N-Acetyl-D-glucosamine(anhydrous)N-Acetylmuramic acid  (periplasm)
   Genes: k141_225_9 or k141_285_32 or k141_297_57 or k141_42_35

5. Tripeptide (LalaDgluMdap) transport via ABC system (periplasm)
   L-alanine-D-glutamate-meso-2,6-diaminoheptanedioate [periplasm] + ATP [cytosol] + H2O [cytosol] -> L-alanine-D-glutamate-meso-2,6-diaminoheptanedioate [cytosol] + ADP [cytosol] + H+ [cytosol] + Phosphate [cytosol]
   Genes: k141_165_10 or k141_165_11 or k141_165_12 or k141_165_9 or (k141_165_10 and k141_165_11 and k141_165_12 and k141_165_9) or (k141_155_10 and k141_155_6 and k141_155_7 and k141_155_8 and k141_155_9) or (k141_155_6 and k141_155_7 and k141_155_8 and k141_155_9 and k141_293_73)

6. L-alanyl-gamma-D-glutamyl-meso-diaminopimelate hydrolase
   L-alanine-D-glutamate-meso-2,6-diaminoheptanedioate + H2O -> Meso-2,6-Diaminoheptanedioate + L-alanine-D-glutamate  (cytosol)
   Genes: k141_293_72

7. L-alanyl-gamma-glutamate epimerase, EC 5.1.1.20
   L-alanine-D-glutamate <-> L-alanine-L-glutamate  (cytosol)
   Genes: k141_293_71

8. L-alanyl-gamma-L-glutamate peptidase, EC 3.4.13.18
   L-alanine-L-glutamate + H2O -> L-Alanine + L-Glutamate  (cytosol)
   Genes: k141_216_9 or k141_23_24 or k141_269_24

9. UDP-N-acetylmuramate:L-alanyl-gamma-D-glutamyl-meso-diaminopimelate ligase
   L-alanine-D-glutamate-meso-2,6-diaminoheptanedioate + ATP + UDP-N-acetylmuramate -> ADP + H+ + Phosphate + UDP-N-acetylmuramoyl-L-alanyl-D-gamma-glutamyl-meso-2,6-diaminopimelate  (cytosol)
   Genes: k141_253_19

10. GlcNAc-anhMurNAc transport in via proton symport (periplasm)
   N-Acetyl-D-glucosamine(anhydrous)N-Acetylmuramic acid [periplasm] + H+ [periplasm] -> N-Acetyl-D-glucosamine(anhydrous)N-Acetylmuramic acid [cytosol] + H+ [cytosol]
   Genes: k141_96_11

11. N-Acetyl-D-glucosamine(anhydrous)N-Acetylmuramyl beta -1,4-N-acetylglucosaminidase
   N-Acetyl-D-glucosamine(anhydrous)N-Acetylmuramic acid + H2O -> N-Acetyl-D-glucosamine + 1,6-anhydrous-N-Acetylmuramate  (cytosol)
   Genes: k141_265_37 or k141_280_13

12. N-acetylglucosamine kinase, EC 2.7.1.59
   N-Acetyl-D-glucosamine + ATP -> N-Acetyl-D-glucosamine 6-phosphate + ADP + H+  (cytosol)
   Genes: k141_265_25

13. 1,6-anhydrous-N-Acetylmuramate kinase
   1,6-anhydrous-N-Acetylmuramate + ATP + H2O -> N-acetylmuramate 6-phosphate + ADP + H+  (cytosol)
   Genes: k141_270_55 or k141_270_56

14. GlcNAc-anhMurNAc tripeptide transport in via proton symport (periplasm)
   N-Acetyl-D-glucosamine(anhydrous)N-Acetylmuramyl-tripeptide [periplasm] + H+ [periplasm] -> N-Acetyl-D-glucosamine(anhydrous)N-Acetylmuramyl-tripeptide [cytosol] + H+ [cytosol]
   Genes: k141_96_11

15. N-Acetyl-D-glucosamine(anhydrous)N-Acetylmuramyl-tripeptide amidase
   N-Acetyl-D-glucosamine(anhydrous)N-Acetylmuramyl-tripeptide + H2O -> L-alanine-D-glutamate-meso-2,6-diaminoheptanedioate + N-Acetyl-D-glucosamine(anhydrous)N-Acetylmuramic acid  (cytosol)
   Genes: k141_297_57 or k141_317_4

16. N-Acetyl-D-glucosamine(anhydrous)N-Acetylmuramyl-tripeptide beta -1,4-N-acetylglucosaminidase
   N-Acetyl-D-glucosamine(anhydrous)N-Acetylmuramyl-tripeptide + H2O -> N-Acetyl-D-glucosamine + 1,6-anhydrous-N-Acetylmuramyl-tripeptide  (cytosol)
   Genes: k141_265_37 or k141_280_13

17. Anhydrous-N-Acetylmuramyl-tripeptide amidase
   1,6-anhydrous-N-Acetylmuramyl-tripeptide + H2O -> L-alanine-D-glutamate-meso-2,6-diaminoheptanedioate + 1,6-anhydrous-N-Acetylmuramate  (cytosol)
   Genes: k141_297_57 or k141_317_4

18. N-Acetyl-D-glucosamine(anhydrous)N-Acetylmuramyl-tetrapeptide amidase (periplasm)
   N-Acetyl-D-glucosamine(anhydrous)N-Acetylmuramyl-tetrapeptide + H2O -> L-alanine-D-glutamate-meso-2,6-diaminoheptanedioate-D-alanine + N-Acetyl-D-glucosamine(anhydrous)N-Acetylmuramic acid  (periplasm)
   Genes: k141_225_9 or k141_285_32 or k141_297_57 or k141_42_35

19. Tetrapeptide L,D-carboxypeptidase (periplasm)
   L-alanine-D-glutamate-meso-2,6-diaminoheptanedioate-D-alanine + H2O -> L-alanine-D-glutamate-meso-2,6-diaminoheptanedioate + D-Alanine  (periplasm)
   Genes: k141_165_14

20. Tetrapeptide (LalaDgluMdapDala) transport via ABC system (periplasm)
   L-alanine-D-glutamate-meso-2,6-diaminoheptanedioate-D-alanine [periplasm] + ATP [cytosol] + H2O [cytosol] -> L-alanine-D-glutamate-meso-2,6-diaminoheptanedioate-D-alanine [cytosol] + ADP [cytosol] + H+ [cytosol] + Phosphate [cytosol]
   Genes: k141_165_10 or k141_165_11 or k141_165_12 or k141_165_9 or (k141_155_6 and k141_155_7 and k141_155_8 and k141_155_9) or (k141_165_10 and k141_165_11 and k141_165_12 and k141_165_9) or (k141_155_10 and k141_155_6 and k141_155_7 and k141_155_8 and k141_155_9)

21. Tetrapeptide L,D-carboxypeptidase
   L-alanine-D-glutamate-meso-2,6-diaminoheptanedioate-D-alanine + H2O -> L-alanine-D-glutamate-meso-2,6-diaminoheptanedioate + D-Alanine  (cytosol)
   Genes: k141_27_26

22. UDP-N-acetylmuramate:L-alanyl-gamma-D-glutamyl-meso-diaminopimelate-D-alanine ligase
   L-alanine-D-glutamate-meso-2,6-diaminoheptanedioate-D-alanine + ATP + UDP-N-acetylmuramate -> ADP + H+ + Phosphate + UDP-N-acetylmuramoyl-L-alanyl-D-gamma-glutamyl-meso-2,6-diaminopimelate-D-alanine  (cytosol)
   Genes: k141_253_19

23. UDP-N-acetylmuramoyl-L-alanyl-D-gamma-glutamyl-meso-2,6-diaminopimelate-D-alanine L,D-carboxypeptidase
   H2O + UDP-N-acetylmuramoyl-L-alanyl-D-gamma-glutamyl-meso-2,6-diaminopimelate-D-alanine -> D-Alanine + UDP-N-acetylmuramoyl-L-alanyl-D-gamma-glutamyl-meso-2,6-diaminopimelate  (cytosol)
   Genes: k141_27_26

24. N-Acetyl-D-glucosamine(anhydrous)N-Acetylmuramyl-tetrapeptide L,D-carboxypeptidase (periplasmic)
   N-Acetyl-D-glucosamine(anhydrous)N-Acetylmuramyl-tetrapeptide + H2O -> D-Alanine + N-Acetyl-D-glucosamine(anhydrous)N-Acetylmuramyl-tripeptide  (periplasm)
   Genes: k141_165_14

25. GlcNAc-anhMurNAc tetrapeptide transport in via proton symport (periplasm)
   N-Acetyl-D-glucosamine(anhydrous)N-Acetylmuramyl-tetrapeptide [periplasm] + H+ [periplasm] -> N-Acetyl-D-glucosamine(anhydrous)N-Acetylmuramyl-tetrapeptide [cytosol] + H+ [cytosol]
   Genes: k141_96_11

26. N-Acetyl-D-glucosamine(anhydrous)N-Acetylmuramyl-tetrapeptide amidase
   N-Acetyl-D-glucosamine(anhydrous)N-Acetylmuramyl-tetrapeptide + H2O -> L-alanine-D-glutamate-meso-2,6-diaminoheptanedioate-D-alanine + N-Acetyl-D-glucosamine(anhydrous)N-Acetylmuramic acid  (cytosol)
   Genes: k141_297_57 or k141_317_4

27. N-Acetyl-D-glucosamine(anhydrous)N-Acetylmuramyl-tetrapeptide L,D-carboxypeptidase
   N-Acetyl-D-glucosamine(anhydrous)N-Acetylmuramyl-tetrapeptide + H2O -> D-Alanine + N-Acetyl-D-glucosamine(anhydrous)N-Acetylmuramyl-tripeptide  (cytosol)
   Genes: k141_27_26

28. N-Acetyl-D-glucosamine(anhydrous)N-Acetylmuramyl-tetrapeptide beta -1,4-N-acetylglucosaminidase
   N-Acetyl-D-glucosamine(anhydrous)N-Acetylmuramyl-tetrapeptide + H2O -> N-Acetyl-D-glucosamine + 1,6-anhydrous-N-Acetylmuramyl-tetrapeptide  (cytosol)
   Genes: k141_265_37 or k141_280_13

29. Anhydrous-N-Acetylmuramyl-tetrapeptide amidase
   1,6-anhydrous-N-Acetylmuramyl-tetrapeptide + H2O -> L-alanine-D-glutamate-meso-2,6-diaminoheptanedioate-D-alanine + 1,6-anhydrous-N-Acetylmuramate  (cytosol)
   Genes: k141_297_57 or k141_317_4

30. Anhydrous-N-Acetylmuramyl-tetrapeptide L,D-carboxypeptidase
   1,6-anhydrous-N-Acetylmuramyl-tetrapeptide + H2O -> D-Alanine + 1,6-anhydrous-N-Acetylmuramyl-tripeptide  (cytosol)
   Genes: k141_27_26

31. Murein D,D-endopeptidase (murein5px4p) (periplasm)
   H2O + Two disacharide linked murein units, pentapeptide crosslinked tetrapeptide (A2pm->D-ala) (middle of chain) -> Two linked disacharide pentapeptide and tetrapeptide murein units (uncrosslinked, middle of chain)  (periplasm)
   Genes: k141_128_143 or k141_165_14 or k141_214_31 or k141_268_27 or k141_270_40 or k141_81_41 or k141_88_19

32. Murein D,D-endopeptidase (murein4px4px4p) (periplasm)
   H2O + Three disacharide linked murein units (tetrapeptide crosslinked tetrapeptide (A2pm->D-ala) & tetrapeptide corsslinked tetrapeptide (A2pm->D-ala)) (middle of chain) -> Three disacharide linked murein units (tetrapeptide crosslinked tetrapeptide (A2pm->D-ala), one uncrosslinked tetrapaptide) (middle of chain)  (periplasm)
   Genes: k141_128_143 or k141_165_14 or k141_214_31 or k141_268_27 or k141_270_40 or k141_81_41 or k141_88_19

33. Murein lytic transglycosylase (murein4px4p4p) (periplasm)
   Three disacharide linked murein units (tetrapeptide crosslinked tetrapeptide (A2pm->D-ala), one uncrosslinked tetrapaptide) (middle of chain) -> N-Acetyl-D-glucosamine(anhydrous)N-Acetylmuramyl-tetrapeptide + Two disacharide linked murein units, tetrapeptide corsslinked tetrapeptide (A2pm->D-ala) (middle of chain)  (periplasm)
   Genes: k141_173_19 or k141_265_47 or k141_269_87 or k141_26_7 or k141_27_27 or k141_297_63 or k141_305_39 or k141_43_86

34. Murein D,D-endopeptidase (murein4px4p) (periplasm)
   H2O + Two disacharide linked murein units, tetrapeptide corsslinked tetrapeptide (A2pm->D-ala) (middle of chain) -> Two linked disacharide tetrapeptide murein units (uncrosslinked, middle of chain)  (periplasm)
   Genes: k141_128_143 or k141_165_14 or k141_214_31 or k141_268_27 or k141_270_40 or k141_81_41 or k141_88_19

35. Murein lytic transglycosylase (murein4p4p) (periplasm)
   Two linked disacharide tetrapeptide murein units (uncrosslinked, middle of chain) -> 2 N-Acetyl-D-glucosamine(anhydrous)N-Acetylmuramyl-tetrapeptide  (periplasm)
   Genes: k141_173_19 or k141_265_47 or k141_269_87 or k141_26_7 or k141_27_27 or k141_297_63 or k141_305_39 or k141_43_86

36. Murein L,D-endopeptidase (murein3px3p) (periplasm)
   H2O + Two disacharide linked murein units, tripeptide crosslinked tripeptide (A2pm->A2pm) (middle of chain) -> Two linked disacharide tripeptide murein units (uncrosslinked, middle of chain)  (periplasm)
   Genes: k141_128_143 or k141_132_37 or k141_214_31 or k141_59_74

37. Murein lytic transglycosylase (murein3p3p) (periplasm)
   Two linked disacharide tripeptide murein units (uncrosslinked, middle of chain) -> 2 N-Acetyl-D-glucosamine(anhydrous)N-Acetylmuramyl-tripeptide  (periplasm)
   Genes: k141_173_19 or k141_265_47 or k141_269_87 or k141_26_7 or k141_27_27 or k141_297_63 or k141_305_39 or k141_43_86

38. Murein L,D-endopeptidase (murein5px3p) (periplasm)
   H2O + Two disacharide linked murein units, pentapeptide corsslinked tripeptide (A2pm->A2pm) (middle of chain) -> Two linked disacharide pentapeptide and tripeptide murein units (uncrosslinked, middle of chain)  (periplasm)
   Genes: k141_128_143 or k141_132_37 or k141_214_31 or k141_59_74